One subsystem of Path2Models BMID000000142216, a genome-scale metabolic model of Streptomyces davawensis JCM 4913: 20 reactions and 13 genes.
The model assigns no subsystems; reactions are grouped by the KEGG pathway of their KEGG reaction, so a group may be only a fragment of its pathway. Arrows are two-way because the pipeline did not curate directions.

reaction | equation | compartment | EC | gene rule | PMID
Maleate cis-trans-isomerase | fumarate(2-) <=> maleate(2-) | intracellular | 5.2.1.1 | BN159_5448 | -
L-aspartate:oxygen oxidoreductase | H(+) + hydrogen peroxide + Iminoaspartate <=> dioxygen + L-aspartate(1-) | intracellular | 1.4.3.16 | BN159_4038 | -
L-aspartate:NADP+ oxidoreductase (deaminating) | H(+) + H(+) + Iminoaspartate + NADPH <=> L-aspartate(1-) + NADP(+) | intracellular | 1.4.1.21 | BN159_4038 | -
L-aspartate:NAD+ oxidoreductase (deaminating) | H(+) + H(+) + NADH(2-) + Iminoaspartate <=> L-aspartate(1-) + NAD(+) | intracellular | 1.4.1.21 | BN159_4038 | -
Deamido-NAD+:L-glutamine amido-ligase (AMP-forming) | H2O + ATP + deamido-NAD(2-) + L-glutamine zwitterion <=> H(+) + diphosphate(3-) + AMP + NAD(+) + L-glutamate | intracellular | 6.3.1.5, 6.3.5.1 | BN159_6180 | -
NAD+ phosphohydrolase | H2O + NAD(+) <=> 2 H(+) + AMP + beta-nicotinamide D-ribonucleotide | intracellular | 3.6.1.22, 3.6.1.9, 6.5.1.2 | BN159_3202 | -
ATP:nicotinamide-nucleotide adenylyltransferase | H(+) + ATP + beta-nicotinamide D-ribonucleotide <=> diphosphate(3-) + NAD(+) | intracellular | 2.7.7.1, 2.7.7.18 | BN159_5714 | -
ATP:NAD+ 2'-phosphotransferase | H(+) + NADP(+) + ADP <=> ATP + NAD(+) | intracellular | 2.7.1.23 | BN159_6752 or BN159_0937 | -
NADPH:NAD+ oxidoreductase | NADPH + NAD(+) <=> NADH(2-) + NADP(+) | intracellular | 1.6.1.1, 1.6.1.2 | BN159_0937 or BN159_6752 | -
deamido-NAD+:ammonia ligase (AMP-forming) | H(+) + diphosphate(3-) + AMP + NAD(+) <=> NH4(+) + ATP + deamido-NAD(2-) | intracellular | 6.3.1.5, 6.3.5.1 | BN159_6180 | -
Deamino-NAD+ nucleotidohydrolase | H2O + deamido-NAD(2-) <=> 2 H(+) + AMP + nicotinate beta-D-ribonucleotide | intracellular | 3.6.1.22, 3.6.1.9 | BN159_3202 | -
Nicotinate-nucleotide:pyrophosphate phosphoribosyltransferase (carboxylating) | 2 H(+) + 5-phosphoribosyl diphosphate + quinolinate(2-) <=> diphosphate(3-) + CO(2) + nicotinate beta-D-ribonucleotide | intracellular | 2.4.2.19 | BN159_4037 | -
Nicotinate D-ribonucleotide phosphohydrolase | nicotinate beta-D-ribonucleotide + H2O <=> beta-D-ribosylnicotinate + phosphate | intracellular | 3.1.3.5 | BN159_4783 | -
Nicotinate D-ribonucleoside:orthophosphate ribosyltransferase | H(+) + nicotinate + alpha-D-ribose 1-phosphate(2-) <=> beta-D-ribosylnicotinate + phosphate | intracellular | 2.4.2.1 | BN159_3481 | -
ATP:nicotinamide-nucleotide adenylyltransferase | H(+) + nicotinate beta-D-ribonucleotide + ATP <=> diphosphate(3-) + deamido-NAD(2-) | intracellular | 2.7.7.1, 2.7.7.18 | BN159_5714 | -
Nicotinate D-ribonucleotide:diphosphate phosphoribosyltransferase | H(+) + nicotinate + 5-phosphoribosyl diphosphate <=> diphosphate(3-) + nicotinate beta-D-ribonucleotide | intracellular | 2.4.2.11 | BN159_5372 | -
Nicotinamide amidohydrolase | H2O + nicotinamide <=> NH4(+) + nicotinate | intracellular | 3.5.1.19 | BN159_5371 | -
Nicotinamide ribonucleotide phosphohydrolase | H2O + beta-nicotinamide D-ribonucleotide <=> beta-nicotinamide D-riboside + phosphate | intracellular | 3.1.3.5 | BN159_4783 | -
N-Ribosylnicotinamide:orthophosphate ribosyltransferase | H(+) + nicotinamide + alpha-D-ribose 1-phosphate(2-) <=> beta-nicotinamide D-riboside + phosphate | intracellular | 2.4.2.1 | BN159_3481 | -
glycerone phosphate:iminosuccinate alkyltransferase (cyclizing) | Iminoaspartate + glycerone phosphate <=> 2 H2O + quinolinate(2-) + phosphate | intracellular | 2.5.1.72 | BN159_6273 | -

Genes: BN159_5448, BN159_3202, BN159_4038, BN159_6273, BN159_4037, BN159_4783, BN159_3481, BN159_5714, BN159_6180, BN159_5372, BN159_5371, BN159_6752, BN159_0937

Subsystem: Nicotinate and nicotinamide metabolism